Pathway: 2-Oxocarboxylic acid metabolism - Rhizobium esperanzae
KEGG pathway rez01210
Organism: Rhizobium esperanzae (Prokaryotes > Bacteria > Alphaproteobacteria > Rhizobium)
Projected from a reference pathway through KEGG orthologs, so not all of it need apply to this organism.
Class: Pathway map

Valine/isoleucine biosynthesis, pyruvate => valine / 2-oxobutanoate => isoleucine (module M00019, complete in this genome)
Step 1: Pyruvate => (S)-2-Acetolactate. (S)-2-Acetolactate + CO2 <=> 2 Pyruvate (R00226, EC 2.2.1.6). Catalysed by acetolactate synthase I/II/III large subunit: AMJ99_CH00242, ilvI (AMJ99_CH02950), AMJ99_CH03046, AMJ99_PD00366, AMJ99_PD00635; acetolactate synthase I/III small subunit: ilvH (AMJ99_CH02949).
Step 2: (S)-2-Acetolactate <=> 3-Hydroxy-3-methyl-2-oxobutanoic acid (R05071, EC 1.1.1.86). Catalysed by ketol-acid reductoisomerase: ilvC (AMJ99_CH02905).
Step 3: 3-Hydroxy-3-methyl-2-oxobutanoic acid => (R)-2,3-Dihydroxy-3-methylbutanoate. (R)-2,3-Dihydroxy-3-methylbutanoate + NADP+ <=> 3-Hydroxy-3-methyl-2-oxobutanoic acid + NADPH + H+ (R04440, EC 1.1.1.86). Catalysed by ketol-acid reductoisomerase: ilvC.
  Alternative to steps 2-3: (S)-2-Acetolactate => (R)-2,3-Dihydroxy-3-methylbutanoate. (R)-2,3-Dihydroxy-3-methylbutanoate + NADP+ <=> (S)-2-Acetolactate + NADPH + H+ (R04439, EC 1.1.1.86). Catalysed by ketol-acid reductoisomerase: ilvC.
Step 4: (R)-2,3-Dihydroxy-3-methylbutanoate => 3-Methyl-2-oxobutanoic acid. (R)-2,3-Dihydroxy-3-methylbutanoate <=> 3-Methyl-2-oxobutanoic acid + H2O (R04441, EC 4.2.1.9). Catalysed by dihydroxy-acid dehydratase: ilvD-1 (AMJ99_CH01822).
Step 5: 3-Methyl-2-oxobutanoic acid <=> L-Valine. L-Valine + 2-Oxoglutarate <=> 3-Methyl-2-oxobutanoic acid + L-Glutamate (R01214, EC 2.6.1.42). Catalysed by branched-chain amino acid aminotransferase: AMJ99_CH01309, ilvE (AMJ99_CH02891).
Step 6: New starting compound: 2-Oxobutanoate => (S)-2-Aceto-2-hydroxybutanoate. Pyruvate + 2-Oxobutanoate <=> (S)-2-Aceto-2-hydroxybutanoate + CO2 (R08648, EC 2.2.1.6). Catalysed by acetolactate synthase I/II/III large subunit: AMJ99_CH00242, ilvI, AMJ99_CH03046, AMJ99_PD00366, AMJ99_PD00635; acetolactate synthase I/III small subunit: ilvH.
Step 7: (S)-2-Aceto-2-hydroxybutanoate <=> (R)-3-Hydroxy-3-methyl-2-oxopentanoate (R05069, EC 1.1.1.86). Catalysed by ketol-acid reductoisomerase: ilvC.
Step 8: (R)-3-Hydroxy-3-methyl-2-oxopentanoate => (R)-2,3-Dihydroxy-3-methylpentanoate. (R)-2,3-Dihydroxy-3-methylpentanoate + NADP+ <=> (R)-3-Hydroxy-3-methyl-2-oxopentanoate + NADPH + H+ (R05068, EC 1.1.1.86). Catalysed by ketol-acid reductoisomerase: ilvC.
Step 9: (R)-2,3-Dihydroxy-3-methylpentanoate => (S)-3-Methyl-2-oxopentanoic acid. (R)-2,3-Dihydroxy-3-methylpentanoate <=> (S)-3-Methyl-2-oxopentanoic acid + H2O (R05070, EC 4.2.1.9). Catalysed by dihydroxy-acid dehydratase: ilvD-1.
Step 10: (S)-3-Methyl-2-oxopentanoic acid <=> L-Isoleucine. L-Isoleucine + 2-Oxoglutarate <=> (S)-3-Methyl-2-oxopentanoic acid + L-Glutamate (R02199, EC 2.6.1.42). Catalysed by branched-chain amino acid aminotransferase: AMJ99_CH01309, ilvE.

Citrate cycle, first carbon oxidation, oxaloacetate => 2-oxoglutarate (module M00010, complete in this genome)
Step 1: Oxaloacetate + Acetyl-CoA => Citrate. Citrate + CoA <=> Acetyl-CoA + H2O + Oxaloacetate (R00351, EC 2.3.3.1). Catalysed by citrate synthase: gltA (AMJ99_CH02066), AMJ99_CH02312, citA (AMJ99_CH02313).
Step 2: Citrate => Isocitrate. Citrate <=> cis-Aconitate + H2O (R01325, EC 4.2.1.3). Catalysed by aconitate hydratase: acnA (AMJ99_CH04220). Then: Isocitrate <=> cis-Aconitate + H2O (R01900, EC 4.2.1.3). Catalysed by aconitate hydratase: acnA. Alternatively: Citrate <=> Isocitrate (R01324, EC 4.2.1.3). Catalysed by aconitate hydratase: acnA.
Step 3: Isocitrate => 2-Oxoglutarate. Isocitrate + NADP+ <=> Oxalosuccinate + NADPH + H+ (R01899, EC 1.1.1.42). Catalysed by isocitrate dehydrogenase: icd (AMJ99_CH02452). Then: Oxalosuccinate <=> 2-Oxoglutarate + CO2 (R00268, EC 1.1.1.42). Catalysed by isocitrate dehydrogenase: icd. Alternatively: Isocitrate + NADP+ <=> 2-Oxoglutarate + CO2 + NADPH + H+ (R00267, EC 1.1.1.42). Catalysed by isocitrate dehydrogenase: icd.

Ornithine biosynthesis, glutamate => ornithine (module M00028, complete in this genome)
Step 1: L-Glutamate => N-Acetyl-L-glutamate. Acetyl-CoA + L-Glutamate <=> CoA + N-Acetyl-L-glutamate (R00259, EC 2.3.1.1). Catalysed by glutamate N-acetyltransferase / amino-acid N-acetyltransferase: argJ (AMJ99_CH04041).
Step 2: N-Acetyl-L-glutamate => N-Acetyl-L-glutamate 5-phosphate. ATP + N-Acetyl-L-glutamate <=> ADP + N-Acetyl-L-glutamate 5-phosphate (R02649, EC 2.7.2.8). Catalysed by acetylglutamate kinase: argB (AMJ99_CH00446).
Step 3: N-Acetyl-L-glutamate 5-phosphate => N-Acetyl-L-glutamate 5-semialdehyde. N-Acetyl-L-glutamate 5-semialdehyde + Orthophosphate + NADP+ <=> N-Acetyl-L-glutamate 5-phosphate + NADPH + H+ (R03443, EC 1.2.1.38). Catalysed by N-acetyl-gamma-glutamyl-phosphate reductase: argC (AMJ99_CH01676).
Step 4: N-Acetyl-L-glutamate 5-semialdehyde => N-Acetylornithine. N-Acetylornithine + 2-Oxoglutarate <=> N-Acetyl-L-glutamate 5-semialdehyde + L-Glutamate (R02283, EC 2.6.1.11). Catalysed by acetylornithine/N-succinyldiaminopimelate aminotransferase: argD (AMJ99_CH00529).
Step 5: N-Acetylornithine => L-Ornithine. N-Acetylornithine + H2O <=> Acetate + L-Ornithine (R00669, EC 3.5.1.16). Catalysed by acetylornithine deacetylase: argE (AMJ99_PD00434). Alternatively: N-Acetylornithine + L-Glutamate <=> L-Ornithine + N-Acetyl-L-glutamate (R02282, EC 2.3.1.35). Catalysed by glutamate N-acetyltransferase / amino-acid N-acetyltransferase: argJ.

Leucine biosynthesis, 2-oxoisovalerate => 2-oxoisocaproate (module M00432, complete in this genome)
Step 1: 3-Methyl-2-oxobutanoic acid + Acetyl-CoA => alpha-Isopropylmalate. alpha-Isopropylmalate + CoA <=> Acetyl-CoA + 3-Methyl-2-oxobutanoic acid + H2O (R01213, EC 2.3.3.13). Catalysed by 2-isopropylmalate synthase: AMJ99_CH01545, leuA (AMJ99_CH03272).
Step 2: alpha-Isopropylmalate => (2R,3S)-3-Isopropylmalate. alpha-Isopropylmalate <=> 2-Isopropylmaleate + H2O (R03968, EC 4.2.1.33). Catalysed by 3-isopropylmalate/(R)-2-methylmalate dehydratase large subunit: leuC (AMJ99_CH04241); 3-isopropylmalate/(R)-2-methylmalate dehydratase small subunit: leuD (AMJ99_CH04374). Then: (2R,3S)-3-Isopropylmalate <=> 2-Isopropylmaleate + H2O (R04001, EC 4.2.1.33). Catalysed by 3-isopropylmalate/(R)-2-methylmalate dehydratase large subunit: leuC; 3-isopropylmalate/(R)-2-methylmalate dehydratase small subunit: leuD.
Step 3: (2R,3S)-3-Isopropylmalate => 4-Methyl-2-oxopentanoate. (2R,3S)-3-Isopropylmalate + NAD+ <=> (2S)-2-Isopropyl-3-oxosuccinate + NADH + H+ (R04426, EC 1.1.1.85). Catalysed by 3-isopropylmalate dehydrogenase: leuB (AMJ99_CH04376). Then: 4-Methyl-2-oxopentanoate + CO2 <=> (2S)-2-Isopropyl-3-oxosuccinate (R01652). Non-enzymatic.

Isoleucine biosynthesis, pyruvate => 2-oxobutanoate (module M00535, partly present)
Step 1: Pyruvate => (R)-2-Methylmalate. Reaction R07399. No gene is listed for this step.
Step 2: (R)-2-Methylmalate => 2-Methylmaleate. (R)-2-Methylmalate <=> 2-Methylmaleate + H2O (R03896, EC 4.2.1.35). Catalysed by 3-isopropylmalate/(R)-2-methylmalate dehydratase large subunit: leuC; 3-isopropylmalate/(R)-2-methylmalate dehydratase small subunit: leuD.
Step 3: 2-Methylmaleate => D-erythro-3-Methylmalate. 2-Methylmaleate + H2O <=> D-erythro-3-Methylmalate (R03898, EC 4.2.1.35). Catalysed by 3-isopropylmalate/(R)-2-methylmalate dehydratase large subunit: leuC; 3-isopropylmalate/(R)-2-methylmalate dehydratase small subunit: leuD.
Step 4: D-erythro-3-Methylmalate => 2-Oxobutanoate. 2-Oxobutanoate + CO2 + NADH + H+ <=> D-erythro-3-Methylmalate + NAD+ (R00994, EC 1.1.1.85). Catalysed by 3-isopropylmalate dehydrogenase: leuB.

Further reactions
  L-Aspartate => 4-Phospho-L-aspartate. ATP + L-Aspartate <=> ADP + 4-Phospho-L-aspartate (R00480, EC 2.7.2.4). Catalysed by aspartate kinase: lysC (AMJ99_CH04030).
  4-Phospho-L-aspartate => L-Aspartate 4-semialdehyde. L-Aspartate 4-semialdehyde + Orthophosphate + NADP+ <=> 4-Phospho-L-aspartate + NADPH + H+ (R02291, EC 1.2.1.11). Catalysed by aspartate-semialdehyde dehydrogenase: asd (AMJ99_CH04383).
  Links 2-Oxoglutarate + L-Phenylalanine and L-Glutamate + Phenylpyruvate. L-Phenylalanine + 2-Oxoglutarate <=> Phenylpyruvate + L-Glutamate (R00694, EC 2.6.1.1). Catalysed by aspartate aminotransferase: AMJ99_CH02109, aatA-1 (AMJ99_CH03204), aatA-2 (AMJ99_PA00254).
  Links 2-Oxoglutarate + L-Tyrosine and L-Glutamate + 3-(4-Hydroxyphenyl)pyruvate. L-Tyrosine + 2-Oxoglutarate <=> 3-(4-Hydroxyphenyl)pyruvate + L-Glutamate (R00734, EC 2.6.1.1). Catalysed by aspartate aminotransferase: AMJ99_CH02109, aatA-1, aatA-2.
  2-Oxoglutarate => Succinyl-CoA. 2-Oxoglutarate + CoA + NAD+ <=> Succinyl-CoA + CO2 + NADH + H+ (R08549, EC 1.2.1.105). Catalysed by 2-oxoglutarate dehydrogenase E1 component: sucA (AMJ99_CH04167); dihydrolipoyl dehydrogenase: lpdA (AMJ99_CH02079), AMJ99_CH04160, lpdV (AMJ99_PA00091); 2-oxoglutarate dehydrogenase E2 component (dihydrolipoamide succinyltransferase): sucB (AMJ99_CH04165).
  2-Oxoadipate => Glutaryl-CoA. 2-Oxoadipate + CoA + NAD+ <=> Glutaryl-CoA + CO2 + NADH + H+ (R01933, EC 1.2.1.-). Catalysed by dihydrolipoyl dehydrogenase: lpdA, AMJ99_CH04160, lpdV; 2-oxoglutarate dehydrogenase E2 component (dihydrolipoamide succinyltransferase): sucB.
  Pyruvate => Acetyl-CoA. Pyruvate + CoA + NAD+ <=> Acetyl-CoA + CO2 + NADH + H+ (R00209, EC 1.2.1.104). Catalysed by pyruvate dehydrogenase E1 component subunit alpha: pdhA (AMJ99_CH02074); pyruvate dehydrogenase E1 component subunit beta: pdhB (AMJ99_CH02075); dihydrolipoyl dehydrogenase: lpdA, AMJ99_CH04160, lpdV; pyruvate dehydrogenase E2 component (dihydrolipoyllysine-residue acetyltransferase): pdhC (AMJ99_CH02076).
  3-Methyl-2-oxobutanoic acid => 2-Methylpropanoyl-CoA. 3-Methyl-2-oxobutanoic acid + CoA + NAD+ <=> 2-Methylpropanoyl-CoA + CO2 + NADH + H+ (R01210, EC 1.2.1.25). Catalysed by 2-oxoisovalerate dehydrogenase E1 component subunit alpha: bkdA1 (AMJ99_PA00088); 2-oxoisovalerate dehydrogenase E1 component subunit beta: bkdA2 (AMJ99_PA00089); dihydrolipoyl dehydrogenase: lpdA, AMJ99_CH04160, lpdV; 2-oxoisovalerate dehydrogenase E2 component (dihydrolipoyl transacylase): bkdB (AMJ99_PA00090).
  2-Oxobutanoate <=> (S)-2-Aminobutanoate. (S)-2-Aminobutanoate + 2-Oxoglutarate <=> 2-Oxobutanoate + L-Glutamate (R10991, EC 2.6.1.42). Catalysed by branched-chain amino acid aminotransferase: AMJ99_CH01309, ilvE.
  (S)-3-Methyl-2-oxopentanoic acid => (S)-2-Methylbutanoyl-CoA. (S)-3-Methyl-2-oxopentanoic acid + CoA + NAD+ <=> (S)-2-Methylbutanoyl-CoA + CO2 + NADH + H+ (R03171, EC 1.2.1.25). Catalysed by 2-oxoisovalerate dehydrogenase E1 component subunit alpha: bkdA1; 2-oxoisovalerate dehydrogenase E1 component subunit beta: bkdA2; dihydrolipoyl dehydrogenase: lpdA, AMJ99_CH04160, lpdV; 2-oxoisovalerate dehydrogenase E2 component (dihydrolipoyl transacylase): bkdB.
  Oxaloacetate <=> L-Aspartate. L-Aspartate + 2-Oxoglutarate <=> Oxaloacetate + L-Glutamate (R00355, EC 2.6.1.1). Catalysed by aspartate aminotransferase: AMJ99_CH02109, aatA-1, aatA-2.
  alpha-Isopropylmalate => (2R,3S)-3-Isopropylmalate. (2R,3S)-3-Isopropylmalate <=> alpha-Isopropylmalate (R10170, EC 4.2.1.33). Catalysed by 3-isopropylmalate/(R)-2-methylmalate dehydratase large subunit: leuC; 3-isopropylmalate/(R)-2-methylmalate dehydratase small subunit: leuD.
  (2R,3S)-3-Isopropylmalate => 4-Methyl-2-oxopentanoate. (2R,3S)-3-Isopropylmalate + NAD+ <=> 4-Methyl-2-oxopentanoate + CO2 + NADH + H+ (R10052, EC 1.1.1.85). Catalysed by 3-isopropylmalate dehydrogenase: leuB.
  4-Methyl-2-oxopentanoate <=> L-Leucine. L-Leucine + 2-Oxoglutarate <=> 4-Methyl-2-oxopentanoate + L-Glutamate (R01090, EC 2.6.1.42). Catalysed by branched-chain amino acid aminotransferase: AMJ99_CH01309, ilvE.
  4-Methyl-2-oxopentanoate => 3-Methylbutanoyl-CoA. 4-Methyl-2-oxopentanoate + CoA + NAD+ <=> 3-Methylbutanoyl-CoA + CO2 + NADH + H+ (R01651, EC 1.2.1.25). Catalysed by 2-oxoisovalerate dehydrogenase E1 component subunit alpha: bkdA1; 2-oxoisovalerate dehydrogenase E1 component subunit beta: bkdA2; dihydrolipoyl dehydrogenase: lpdA, AMJ99_CH04160, lpdV; 2-oxoisovalerate dehydrogenase E2 component (dihydrolipoyl transacylase): bkdB.
  2-(2'-Methylthio)ethylmalic acid <=> 3-(2'-Methylthio)ethylmalic acid (R08620, EC 4.2.1.170). Catalysed by 3-isopropylmalate/(R)-2-methylmalate dehydratase large subunit: leuC.
  Links 2-Oxo-5-methylthiopentanoic acid and Homomethionine. 2-Oxo-5-methylthiopentanoic acid + L-Amino acid <=> Homomethionine + 2-Oxo acid (R08622, EC 2.6.1.-). Catalysed by branched-chain amino acid aminotransferase: AMJ99_CH01309, ilvE.
  2-(3'-Methylthio)propylmalic acid <=> 3-(3'-Methylthio)propylmalic acid (R08624, EC 4.2.1.170). Catalysed by 3-isopropylmalate/(R)-2-methylmalate dehydratase large subunit: leuC.
  Links 2-Oxo-6-methylthiohexanoic acid and Dihomomethionine. 2-Oxo-6-methylthiohexanoic acid + L-Amino acid <=> Dihomomethionine + 2-Oxo acid (R08626, EC 2.6.1.-). Catalysed by branched-chain amino acid aminotransferase: AMJ99_CH01309, ilvE.
  2-(4'-Methylthio)butylmalic acid <=> 3-(4'-Methylthio)butylmalic acid (R08628, EC 4.2.1.170). Catalysed by 3-isopropylmalate/(R)-2-methylmalate dehydratase large subunit: leuC.
  2-(5'-Methylthio)pentylmalic acid <=> 3-(5'-Methylthio)pentylmalic acid (R08634, EC 4.2.1.170). Catalysed by 3-isopropylmalate/(R)-2-methylmalate dehydratase large subunit: leuC.
  2-(6'-Methylthio)hexylmalic acid <=> 3-(6'-Methylthio)hexylmalic acid (R08641, EC 4.2.1.170). Catalysed by 3-isopropylmalate/(R)-2-methylmalate dehydratase large subunit: leuC.
  2-(7'-Methylthio)heptylmalic acid <=> 3-(7'-Methylthio)heptylmalic acid (R08645, EC 4.2.1.170). Catalysed by 3-isopropylmalate/(R)-2-methylmalate dehydratase large subunit: leuC.

Modules complete in this genome
  Valine/isoleucine biosynthesis, pyruvate => valine / 2-oxobutanoate => isoleucine (M00019)
  Ornithine biosynthesis, glutamate => ornithine (M00028)
  Citrate cycle, first carbon oxidation, oxaloacetate => 2-oxoglutarate (M00010)
  Citrate cycle, second carbon oxidation, 2-oxoglutarate => oxaloacetate (M00011)
  Leucine biosynthesis, 2-oxoisovalerate => 2-oxoisocaproate (M00432)
  Pyruvate oxidation, pyruvate => acetyl-CoA (M00307)
